One subsystem of P1_B3 (Mvgnu/glyclact), a genome-scale metabolic model of an organism or community that the file does not name: 7 reactions and 16 genes.
The model file names no subsystems; reactions are grouped by the subsystem or pathway that their identifiers have in BiGG, VMH, KEGG or MetaCyc, so a group may be only a fragment of its pathway.

1. Aminoacetone:oxygen oxidoreductase(deaminating)(flavin-containing), EC 1.4.3.21, 1.4.3.4, 1.4.3.6
   Aminoacetone + H2O + O2 => Hydrogen peroxide + Methylglyoxal + Ammonium  (cytosol)
   Rhea 28186, 28187; KEGG R02529; MetaNetX MNXR95149

2. Aldose reductase (methylglyoxal), EC 1.1.1.-
   H+ + Methylglyoxal + NADPH => Acetol cytosol + NADP+  (cytosol)
   Genes: BBFJKGGH_00687 or BBFJKGGH_00957 or BBFJKGGH_01461 or BBFJKGGH_02665 or BBFJKGGH_03193 or BBFJKGGH_03764
   Rhea 27986, 27987; KEGG R02528; MetaNetX MNXR95788

3. Glyoxalase III, EC 4.2.1.130
   H2O + Methylglyoxal => H+ + D-Lactate  (cytosol)
   Genes: BBFJKGGH_00979
   Rhea 27754, 27755; KEGG R09796; MetaNetX MNXR100354

4. D-Lactaldehyde:NAD+ 1-oxidoreductase, EC 1.1.1.78, 1.1.1.79
   H+ + Methylglyoxal + NADH => D-Lactaldehyde + NAD+  (cytosol)
   Genes: BBFJKGGH_01109
   Rhea 24528, 24529; KEGG R02527; MetaNetX MNXR101008

5. Lactoylglutathione lyase, EC 4.4.1.5
   Reduced glutathione + Methylglyoxal => (R)-S-Lactoylglutathione  (cytosol)
   Genes: BBFJKGGH_00549 or BBFJKGGH_00925 or BBFJKGGH_02747 or BBFJKGGH_04632
   Rhea 19069, 19070; KEGG R02530; MetaNetX MNXR100355

6. Hydroxyacylglutathione hydrolase, EC 3.1.2.6
   H2O + (R)-S-Lactoylglutathione => Reduced glutathione + H+ + D-Lactate  (cytosol)
   Genes: BBFJKGGH_00144 or BBFJKGGH_00925 or BBFJKGGH_01106 or BBFJKGGH_02715
   Rhea 25245, 25246; KEGG R01736; MetaNetX MNXR100353

7. Methylglyoxal synthase, EC 4.2.3.3
   Dihydroxyacetone phosphate => Methylglyoxal + Phosphate  (cytosol)
   Genes: BBFJKGGH_00750 (can also be spontaneous)
   Rhea 17937, 17938; KEGG R01016; MetaNetX MNXR101551

Genes: BBFJKGGH_00687, BBFJKGGH_00957, BBFJKGGH_01461, BBFJKGGH_02665, BBFJKGGH_03193, BBFJKGGH_03764, BBFJKGGH_00144, BBFJKGGH_00925, BBFJKGGH_01106, BBFJKGGH_02715, BBFJKGGH_00979, BBFJKGGH_01109, BBFJKGGH_00549, BBFJKGGH_02747, BBFJKGGH_04632, BBFJKGGH_00750

Subsystem: Methylglyoxal Metabolism